One subsystem of phaeogem Ectocarpus sp6 SP, a genome-scale metabolic model of Ectocarpus: 4 reactions and 9 genes.

1. RXN-7250
   D-myo-inositol (1,2,3) trisphosphate + H2O → D-myo-inositol (1,2) bisphosphate + phosphate  (cytosol)
   Genes: (Ecto_sp6_S_contig112_1553_1) or (Ecto_sp6_S_contig29_8623_1) or (Ecto_sp6_S_contig29_8623_1 and Ecto_sp6_S_contig58_14410_1)

2. RXN-7246
   D-myo-inositol (1,2) bisphosphate + H2O → 1D-myo-inositol 2-monophosphate + phosphate  (cytosol)
   Genes: (Ecto_sp6_S_contig112_1553_1) or (Ecto_sp6_S_contig29_8623_1) or (Ecto_sp6_S_contig29_8623_1 and Ecto_sp6_S_contig58_14410_1)

3. RXN-10949
   1D-myo-inositol 2-monophosphate + H2O → myo-inositol + phosphate  (cytosol)
   Genes: (Ecto_sp6_S_contig35_10416_1) or (Ecto_sp6_S_contig88_17881_1) or (Ecto_sp6_S_contig41_11970_1) or (Ecto_sp6_S_contig119_1911_1) or (Ecto_sp6_S_contig405_11848_1 and Ecto_sp6_S_contig417_12017_1)

4. myo-Inositol 1-phosphate phosphahydrolase
   H2O + 1D-myo-inositol 1-monophosphate → myo-inositol + phosphate  (cytosol)
   Genes: (Ecto_sp6_S_contig35_10416_1) or (Ecto_sp6_S_contig88_17881_1) or (Ecto_sp6_S_contig41_11970_1) or (Ecto_sp6_S_contig119_1911_1) or (Ecto_sp6_S_contig405_11848_1 and Ecto_sp6_S_contig417_12017_1)

Genes: Ecto_sp6_S_contig112_1553_1, Ecto_sp6_S_contig29_8623_1, Ecto_sp6_S_contig58_14410_1, Ecto_sp6_S_contig35_10416_1, Ecto_sp6_S_contig88_17881_1, Ecto_sp6_S_contig41_11970_1, Ecto_sp6_S_contig119_1911_1, Ecto_sp6_S_contig405_11848_1, Ecto_sp6_S_contig417_12017_1

Subsystem: phytate degradation I